Lactobacillus paracasei subsp. paracasei Lpp14 (Tjmoutinho/Lactobacillus): genome-scale metabolic model of Lacticaseibacillus paracasei subsp. paracasei Lpp14
File 1256204.3.xml in the GitHub repository Tjmoutinho/Lactobacillus.

The model has 1095 reactions, 1145 metabolites and 609 genes. Metabolites by compartment: cytosol 1038, extracellular 107.
The model file names no subsystems; reactions are grouped by the subsystem or pathway that their identifiers have in BiGG, VMH, KEGG or MetaCyc, so a group may be only a fragment of its pathway.

Subsystems (reactions, genes):
- Reactions with no subsystem: 291, 216
- Transport: 114, 116
- Exchange and demand reactions: 108, 0
- Purine metabolism: 52, 40
- Pyrimidine metabolism: 45, 38
- Glycolysis / Gluconeogenesis: 21, 33
- Glycine, serine and threonine metabolism: 19, 21
- Galactose metabolism: 16, 21
- Pentose phosphate pathway: 16, 22
- Histidine metabolism: 14, 15
- Porphyrin and chlorophyll metabolism: 14, 3
- Valine, leucine and isoleucine degradation: 13, 4
- Alanine, aspartate and glutamate metabolism: 13, 15
- Starch and sucrose metabolism: 11, 14
- Pantothenate and CoA biosynthesis: 11, 7
- Arginine and proline metabolism: 11, 12
- One carbon pool by folate: 11, 8
- Pyruvate metabolism: 11, 22
- Fatty acid biosynthesis: 11, 5
- Amino sugar and nucleotide sugar metabolism: 11, 12
- Glycerophospholipid metabolism: 10, 9
- Nicotinate and nicotinamide metabolism: 10, 9
- Terpenoid backbone biosynthesis: 9, 7
- Lysine biosynthesis: 8, 6
- Propanoate metabolism: 8, 12
- Pentose and glucuronate interconversions: 8, 10
- Cysteine and methionine metabolism: 8, 10
- Vitamin B6 metabolism: 8, 5
- Peptidoglycan biosynthesis: 7, 6
- Thiamine metabolism: 7, 10
- Phenylalanine, tyrosine and tryptophan biosynthesis: 7, 10
- Glyoxylate and dicarboxylate metabolism: 7, 7
- Naphthalene degradation: 7, 4
- Ubiquinone and other terpenoid-quinone biosynthesis: 7, 6
- Primary bile acid biosynthesis: 6, 3
- Fatty acid elongation: 6, 1
- Anthocyanin biosynthesis: 6, 1
- Streptomycin biosynthesis: 6, 10
- Glutathione metabolism: 5, 6
- Fructose and mannose metabolism: 5, 7
- Sphingolipid metabolism: 4, 4
- Methane metabolism: 4, 6
- Atrazine degradation: 4, 2
- Retinol metabolism: 4, 4
- Folate biosynthesis: 4, 3
- Citrate cycle (TCA cycle): 3, 2
- beta-Alanine metabolism: 3, 4
- Glycerolipid metabolism: 3, 7
- Taurine and hypotaurine metabolism: 3, 5
- Inositol phosphate metabolism: 3, 3
- Geraniol degradation: 3, 1
- Steroid biosynthesis: 3, 1
- Riboflavin metabolism: 3, 2
- Carbon fixation in photosynthetic organisms: 3, 3
- Chloroalkane and chloroalkene degradation: 3, 4
- Drug metabolism - cytochrome P450: 3, 3
- Butanoate metabolism: 3, 3
- Tryptophan metabolism: 3, 2
- D-Glutamine and D-glutamate metabolism: 3, 4
- Limonene and pinene degradation: 2, 1
- glycerol-3-phosphate to cytochrome bo oxidase electron transfer: 2, 1
- Ascorbate and aldarate metabolism: 2, 4
- Phenylalanine metabolism: 2, 5
- Fatty Acid Degradation: 2, 4
- Arachidonic acid metabolism: 2, 1
- Ether lipid metabolism: 2, 2
- Polycyclic aromatic hydrocarbon degradation: 2, 1
- Lysine degradation: 2, 1
- D-Alanine metabolism: 2, 2
- Carotenoid biosynthesis: 2, 2
- Glycosphingolipid biosynthesis - ganglio series: 2, 2
- Benzoate degradation: 2, 2
- long-chain fatty acid activation: 2, 1
- Drug metabolism - other enzymes: 2, 2
- Tyrosine metabolism: 2, 6
- glycine betaine biosynthesis IV (from glycine): 2, 0
- superpathway of chorismate metabolism: 2, 0
- S-adenosyl-L-methionine cycle I: 1, 1
- superpathway of purines degradation in plants: 1, 1
- (aminomethyl)phosphonate degradation: 1, 2
- Phosphonate and phosphinate metabolism: 1, 1
- pyruvate fermentation to opines: 1, 1
- fructan biosynthesis: 1, 2
- glycerol degradation I: 1, 3
- citrate lyase activation: 1, 1
- Clavulanic acid biosynthesis: 1, 1
- Synthesis and degradation of ketone bodies: 1, 1
- Lipoic acid metabolism: 1, 1
- succinoglycan biosynthesis: 1, 2
- Selenocompound metabolism: 1, 2
- superoxide radicals degradation: 1, 1
- Flavone and flavonol biosynthesis: 1, 1
- Nitrogen metabolism: 1, 1
- sophoraflavanone G biosynthesis: 1, 1
- glycerol degradation V: 1, 3
- heterolactic fermentation: 1, 2
- ATP biosynthesis: 1, 5
- Lipopolysaccharide biosynthesis: 1, 1
- superpathway of methylglyoxal degradation: 1, 3
- dibenzothiophene desulfurization: 1, 2
- lactose degradation II: 1, 1
- Cyanoamino acid metabolism: 1, 1
- ophiobolin F biosynthesis: 1, 2
- Metabolism of xenobiotics by cytochrome P450: 1, 3
- vicianin bioactivation: 1, 1
- L-lysine biosynthesis V: 1, 1
- superpathway of cytosolic glycolysis (plants), pyruvate dehydrogenase and TCA cycle: 1, 1
- C5-Branched dibasic acid metabolism: 1, 1
- sedoheptulose bisphosphate bypass: 1, 2
- Polyketide sugar unit biosynthesis: 1, 1
- pentose phosphate pathway (oxidative branch) I: 1, 1
- 2'-deoxymugineic acid phytosiderophore biosynthesis: 1, 1
- superpathway of pentose and pentitol degradation: 1, 1
- superpathway of ergosterol biosynthesis I: 1, 0
- poly(ribitol phosphate) wall teichoic acid biosynthesis I (B. subtilis): 1, 0
- enterobacterial common antigen biosynthesis: 1, 0

Biomass reaction GramPositiveBiomass auto biomass: 41.2914 ATP + 0.00793966 NAD + 0.00793966 NADP + 0.00793966 CoA + 0.00793966 FAD + 0.00793966 Pyridoxal phosphate + 0.00793966 S-Adenosyl-L-methionine + 0.261005 L-Glutamate + 0.00793966 Heme + 0.00793966 Mn2+ + 0.409331 Glycine + 0.00793966 Zn2+ + 0.267561 L-Alanine + 0.0424026 GTP + 0.323695 L-Lysine + 0.148326 L-Aspartate + 0.00793966 GSH + 0.00793966 Sulfate + 0.193398 L-Arginine + 0.0261242 CTP + 0.261005 L-Glutamine + 0.216753 L-Serine + 0.00793966 TPP + 0.00793966 Cu2+ + 0.113498 L-Methionine + 0.0282247 UTP + 0.00793966 Ca2+ + 0.0544956 L-Tryptophan + 0.176189 L-Phenylalanine + 41.257 H+ + 0.11104 L-Tyrosine + 0.056954 L-Cysteine + 0.00793966 Tetrahydrofolate + 0.00793966 Cl- + 0.34746 L-Leucine + 0.0144316 dATP + 0.00793966 Putrescine + 0.0819482 L-Histidine + 0.161028 L-Proline + 0.148326 L-Asparagine + 0.00793966 Co2+ + 0.307716 L-Valine + 0.186842 L-Threonine + 0.00793966 Calomide + 0.00793966 10-Formyltetrahydrofolate + 0.00793966 K+ + 0.00793966 Riboflavin + 0.0124429 dGTP + 0.00793966 Mg + 0.00793966 Spermidine + 0.270429 L-Isoleucine + 0.00793966 5-Methyltetrahydrofolate + 0.0124429 dCTP + 0.0144316 TTP + 0.00793966 Siroheme + 0.00180606 Bactoprenyl diphosphate + 0.00793966 Fe2+ + 0.00793966 fe3 + 0.00180606 tcam + 0.00793966 ACP + 0.00793966 2-Demethylmenaquinone 8 + 0.00793966 Menaquinone 8 + 0.00858713 phosphatidylethanolamine dioctadecanoyl + 0.00858713 Phosphatidylglycerol dioctadecanoyl + 0.00793966 Ubiquinone-8 + 0.00180606 Peptidoglycan polymer (n subunits) + 0.00180606 glycerol teichoic acid (n=45), linked, unsubstituted + 0.00180606 glycerol teichoic acid (n=45), linked, D-ala substituted + 0.00180606 glycerol teichoic acid (n=45), linked, glucose substituted + 0.00858713 Diisoheptadecanoylphosphatidylethanolamine + 0.00858713 Dianteisoheptadecanoylphosphatidylethanolamine + 0.00858713 Diisoheptadecanoylphosphatidylglycerol + 0.00858713 Dianteisoheptadecanoylphosphatidylglycerol + 0.00180606 Stearoyllipoteichoic acid (n=24), linked, unsubstituted + 0.00180606 Isoheptadecanoyllipoteichoic acid (n=24), linked, unsubstituted + 0.00180606 Anteisoheptadecanoyllipoteichoic acid (n=24), linked, unsubstituted + 0.00180606 Stearoyllipoteichoic acid (n=24), linked, glucose substituted + 0.00180606 Isoheptadecanoyllipoteichoic acid (n=24), linked, glucose substituted + 0.00180606 Anteisoheptadecanoyllipoteichoic acid (n=24), linked, glucose substituted + 0.00180606 Stearoyllipoteichoic acid (n=24), linked, N-acetyl-D-glucosamine + 0.00180606 Isoheptadecanoyllipoteichoic acid (n=24), linked, N-acetyl-D-glucosamine + 0.00180606 Anteisoheptadecanoyllipoteichoic acid (n=24), linked, N-acetyl-D-glucosamine + 0.00180606 Stearoyllipoteichoic acid (n=24), linked, D-alanine substituted + 0.00180606 Isoheptadecanoyllipoteichoic acid (n=24), linked, D-alanine substituted + 0.00180606 Anteisoheptadecanoyllipoteichoic acid (n=24), linked, D-alanine substituted + 0.00858713 Stearoylcardiolipin (B. subtilis) + 0.00858713 Isoheptadecanoylcardiolipin (B. subtilis) + 0.00858713 Anteisoheptadecanoylcardiolipin (B. subtilis) + Protein biosynthesis + DNA replication + RNA transcription => 45.354 H2O + 41.257 ADP + 41.2491 Phosphate + 0.184895 PPi + 0.00793966 Dimethylbenzimidazole + 0.00793966 Cobinamide + Biomass + 0.00793966 apo-ACP + 0.00722423 Peptidoglycan polymer (n-1 subunits)